One subsystem of Model Exported from COBRA Toolbox (emilpaulitz/PCM), a genome-scale metabolic model of an organism or community that the file does not name: 5926 reactions and 125 genes (part 130 of 225).

3721. photosystem II, EC 1.10.3.9
   2 H2O, water [chloroplast] + 4 H+, proton [chloroplast] + 4 Photon [chloroplast] + 2 Plastoquinone-9 [chloroplast] + 0.00847227 prot_G00024 [chloroplast] + 0.00585607 prot_G00137 [chloroplast] + 0.00852701 prot_G00232 [chloroplast] + 0.0043989 prot_G00284 [chloroplast] + 0.00411388 prot_G00503 [chloroplast] + 0.00354605 prot_G00579 [chloroplast] + 0.0105973 prot_G00800 [chloroplast] + 0.00334461 prot_G00816 [chloroplast] + 0.00721216 prot_G01079 [chloroplast] + 0.0118793 prot_G01575 [chloroplast] + 0.0266649 prot_G01619 [chloroplast] + 0.0033811 prot_G01636 [chloroplast] + 0.0170967 prot_G01673 [chloroplast] + 0.0144323 prot_P56761 [chloroplast] + 0.00342562 prot_P56779 [chloroplast] + 0.00150243 prot_P56781 [chloroplast] + 0.0025454 prot_P56782 [chloroplast] + 0.00239724 prot_P56790 [chloroplast] + 0.00163125 prot_P60129 [chloroplast] + 0.00139477 prot_P61839 [chloroplast] + 0.00161446 prot_P62095 [chloroplast] + 0.00152104 prot_P62100 [chloroplast] + 0.00138054 prot_P62109 [chloroplast] + 0.00172321 prot_P62113 [chloroplast] -> O2, oxygen [chloroplast] + 4 H+, proton [thylakoidLumen] + 2 Plastoquinol-9 [chloroplast]
   Genes: ATTanz_1_CG10110 and ATTanz_1_CG10500 and ATTanz_1_CG11040 and ATTanz_1_CG11250 and ATTanz_1_1G15490 and ATTanz_1_1G42390 and ATTanz_1_1G59910 and ATTanz_1_1G70640 and ATTanz_1_2G14190 and ATTanz_1_2G29960 and ATTanz_1_3G30260 and ATTanz_1_3G46540 and ATTanz_1_4G28350 and AtCg00070 and AtCg00080 and AtCg00220 and AtCg00270 and AtCg00300 and AtCg00550 and AtCg00560 and AtCg00570 and AtCg00580 and AtCg00690 and AtCg00700
   KEGG R09503; MetaNetX MNXR112923

3722. photosystem II, EC 1.10.3.9
   2 H2O, water [chloroplast] + 4 H+, proton [chloroplast] + 4 Photon [chloroplast] + 2 Plastoquinone-9 [chloroplast] + 0.00847227 prot_G00024 [chloroplast] + 0.00585607 prot_G00137 [chloroplast] + 0.00852701 prot_G00232 [chloroplast] + 0.0043989 prot_G00284 [chloroplast] + 0.00411388 prot_G00503 [chloroplast] + 0.00354605 prot_G00579 [chloroplast] + 0.0105973 prot_G00800 [chloroplast] + 0.00334461 prot_G00816 [chloroplast] + 0.00721216 prot_G01079 [chloroplast] + 0.0118793 prot_G01575 [chloroplast] + 0.0170967 prot_G01601 [chloroplast] + 0.0266649 prot_G01619 [chloroplast] + 0.0033811 prot_G01664 [chloroplast] + 0.0144323 prot_P56761 [chloroplast] + 0.00342562 prot_P56779 [chloroplast] + 0.00150243 prot_P56781 [chloroplast] + 0.0025454 prot_P56782 [chloroplast] + 0.00239724 prot_P56790 [chloroplast] + 0.00163125 prot_P60129 [chloroplast] + 0.00139477 prot_P61839 [chloroplast] + 0.00161446 prot_P62095 [chloroplast] + 0.00152104 prot_P62100 [chloroplast] + 0.00138054 prot_P62109 [chloroplast] + 0.00172321 prot_P62113 [chloroplast] -> O2, oxygen [chloroplast] + 4 H+, proton [thylakoidLumen] + 2 Plastoquinol-9 [chloroplast]
   Genes: ATTanz_1_CG10110 and ATTanz_1_CG10500 and ATTanz_1_CG11030 and ATTanz_1_CG11260 and ATTanz_1_1G15490 and ATTanz_1_1G42390 and ATTanz_1_1G59910 and ATTanz_1_1G70640 and ATTanz_1_2G14190 and ATTanz_1_2G29960 and ATTanz_1_3G30260 and ATTanz_1_3G46540 and ATTanz_1_4G28350 and AtCg00070 and AtCg00080 and AtCg00220 and AtCg00270 and AtCg00300 and AtCg00550 and AtCg00560 and AtCg00570 and AtCg00580 and AtCg00690 and AtCg00700
   KEGG R09503; MetaNetX MNXR112923

3723. photosystem II, EC 1.10.3.9
   2 H2O, water [chloroplast] + 4 H+, proton [chloroplast] + 4 Photon [chloroplast] + 2 Plastoquinone-9 [chloroplast] + 0.00847227 prot_G00024 [chloroplast] + 0.00585607 prot_G00137 [chloroplast] + 0.00852701 prot_G00232 [chloroplast] + 0.0043989 prot_G00284 [chloroplast] + 0.00411388 prot_G00503 [chloroplast] + 0.00354605 prot_G00579 [chloroplast] + 0.0105973 prot_G00800 [chloroplast] + 0.00334461 prot_G00816 [chloroplast] + 0.00721216 prot_G01079 [chloroplast] + 0.0033811 prot_G01568 [chloroplast] + 0.0118793 prot_G01575 [chloroplast] + 0.0266649 prot_G01619 [chloroplast] + 0.0167511 prot_G01767 [chloroplast] + 0.0144323 prot_P56761 [chloroplast] + 0.00342562 prot_P56779 [chloroplast] + 0.00150243 prot_P56781 [chloroplast] + 0.0025454 prot_P56782 [chloroplast] + 0.00239724 prot_P56790 [chloroplast] + 0.00163125 prot_P60129 [chloroplast] + 0.00139477 prot_P61839 [chloroplast] + 0.00161446 prot_P62095 [chloroplast] + 0.00152104 prot_P62100 [chloroplast] + 0.00138054 prot_P62109 [chloroplast] + 0.00172321 prot_P62113 [chloroplast] -> O2, oxygen [chloroplast] + 4 H+, proton [thylakoidLumen] + 2 Plastoquinol-9 [chloroplast]
   Genes: ATTanz_1_CG10110 and ATTanz_1_CG10500 and ATTanz_1_CG10940 and ATTanz_1_CG11350 and ATTanz_1_1G15490 and ATTanz_1_1G42390 and ATTanz_1_1G59910 and ATTanz_1_1G70640 and ATTanz_1_2G14190 and ATTanz_1_2G29960 and ATTanz_1_3G30260 and ATTanz_1_3G46540 and ATTanz_1_4G28350 and AtCg00070 and AtCg00080 and AtCg00220 and AtCg00270 and AtCg00300 and AtCg00550 and AtCg00560 and AtCg00570 and AtCg00580 and AtCg00690 and AtCg00700
   KEGG R09503; MetaNetX MNXR112923

3724. photosystem II, EC 1.10.3.9
   2 H2O, water [chloroplast] + 4 H+, proton [chloroplast] + 4 Photon [chloroplast] + 2 Plastoquinone-9 [chloroplast] + 0.00847227 prot_G00024 [chloroplast] + 0.00585607 prot_G00137 [chloroplast] + 0.00852701 prot_G00232 [chloroplast] + 0.0043989 prot_G00284 [chloroplast] + 0.00411388 prot_G00503 [chloroplast] + 0.00354605 prot_G00579 [chloroplast] + 0.00334461 prot_G00816 [chloroplast] + 0.00721216 prot_G01079 [chloroplast] + 0.0106338 prot_G01365 [chloroplast] + 0.0266649 prot_G01619 [chloroplast] + 0.0118793 prot_G01706 [chloroplast] + 0.0033811 prot_G01722 [chloroplast] + 0.0167511 prot_G01767 [chloroplast] + 0.0144323 prot_P56761 [chloroplast] + 0.00342562 prot_P56779 [chloroplast] + 0.00150243 prot_P56781 [chloroplast] + 0.0025454 prot_P56782 [chloroplast] + 0.00239724 prot_P56790 [chloroplast] + 0.00163125 prot_P60129 [chloroplast] + 0.00139477 prot_P61839 [chloroplast] + 0.00161446 prot_P62095 [chloroplast] + 0.00152104 prot_P62100 [chloroplast] + 0.00138054 prot_P62109 [chloroplast] + 0.00172321 prot_P62113 [chloroplast] -> O2, oxygen [chloroplast] + 4 H+, proton [thylakoidLumen] + 2 Plastoquinol-9 [chloroplast]
   Genes: ATTanz_1_CG10190 and ATTanz_1_CG10500 and ATTanz_1_CG11350 and ATTanz_1_CG11460 and ATTanz_1_1G15490 and ATTanz_1_1G42390 and ATTanz_1_1G59910 and ATTanz_1_1G70640 and ATTanz_1_2G14190 and ATTanz_1_2G29960 and ATTanz_1_3G30260 and ATTanz_1_4G28350 and ATTanz_1_5G66040 and AtCg00070 and AtCg00080 and AtCg00220 and AtCg00270 and AtCg00300 and AtCg00550 and AtCg00560 and AtCg00570 and AtCg00580 and AtCg00690 and AtCg00700
   KEGG R09503; MetaNetX MNXR112923

3725. photosystem II, EC 1.10.3.9
   2 H2O, water [chloroplast] + 4 H+, proton [chloroplast] + 4 Photon [chloroplast] + 2 Plastoquinone-9 [chloroplast] + 0.00847227 prot_G00024 [chloroplast] + 0.00585607 prot_G00137 [chloroplast] + 0.00852701 prot_G00232 [chloroplast] + 0.0043989 prot_G00284 [chloroplast] + 0.00411388 prot_G00503 [chloroplast] + 0.00354605 prot_G00579 [chloroplast] + 0.0105973 prot_G00800 [chloroplast] + 0.00334461 prot_G00816 [chloroplast] + 0.00721216 prot_G01079 [chloroplast] + 0.0118793 prot_G01575 [chloroplast] + 0.0266649 prot_G01619 [chloroplast] + 0.0170967 prot_G01639 [chloroplast] + 0.0033811 prot_G01765 [chloroplast] + 0.0144323 prot_P56761 [chloroplast] + 0.00342562 prot_P56779 [chloroplast] + 0.00150243 prot_P56781 [chloroplast] + 0.0025454 prot_P56782 [chloroplast] + 0.00239724 prot_P56790 [chloroplast] + 0.00163125 prot_P60129 [chloroplast] + 0.00139477 prot_P61839 [chloroplast] + 0.00161446 prot_P62095 [chloroplast] + 0.00152104 prot_P62100 [chloroplast] + 0.00138054 prot_P62109 [chloroplast] + 0.00172321 prot_P62113 [chloroplast] -> O2, oxygen [chloroplast] + 4 H+, proton [thylakoidLumen] + 2 Plastoquinol-9 [chloroplast]
   Genes: ATTanz_1_CG10110 and ATTanz_1_CG10500 and ATTanz_1_CG10930 and ATTanz_1_CG11360 and ATTanz_1_1G15490 and ATTanz_1_1G42390 and ATTanz_1_1G59910 and ATTanz_1_1G70640 and ATTanz_1_2G14190 and ATTanz_1_2G29960 and ATTanz_1_3G30260 and ATTanz_1_3G46540 and ATTanz_1_4G28350 and AtCg00070 and AtCg00080 and AtCg00220 and AtCg00270 and AtCg00300 and AtCg00550 and AtCg00560 and AtCg00570 and AtCg00580 and AtCg00690 and AtCg00700
   KEGG R09503; MetaNetX MNXR112923

3726. photosystem II, EC 1.10.3.9
   2 H2O, water [chloroplast] + 4 H+, proton [chloroplast] + 4 Photon [chloroplast] + 2 Plastoquinone-9 [chloroplast] + 0.00847227 prot_G00024 [chloroplast] + 0.00585607 prot_G00137 [chloroplast] + 0.00852701 prot_G00232 [chloroplast] + 0.0043989 prot_G00284 [chloroplast] + 0.00411388 prot_G00503 [chloroplast] + 0.00354605 prot_G00579 [chloroplast] + 0.0105973 prot_G00800 [chloroplast] + 0.00334461 prot_G00816 [chloroplast] + 0.00721216 prot_G01079 [chloroplast] + 0.0162694 prot_G01576 [chloroplast] + 0.0106965 prot_G01588 [chloroplast] + 0.0033811 prot_G01664 [chloroplast] + 0.0266649 prot_G01698 [chloroplast] + 0.0144323 prot_P56761 [chloroplast] + 0.00342562 prot_P56779 [chloroplast] + 0.00150243 prot_P56781 [chloroplast] + 0.0025454 prot_P56782 [chloroplast] + 0.00239724 prot_P56790 [chloroplast] + 0.00163125 prot_P60129 [chloroplast] + 0.00139477 prot_P61839 [chloroplast] + 0.00161446 prot_P62095 [chloroplast] + 0.00152104 prot_P62100 [chloroplast] + 0.00138054 prot_P62109 [chloroplast] + 0.00172321 prot_P62113 [chloroplast] -> O2, oxygen [chloroplast] + 4 H+, proton [thylakoidLumen] + 2 Plastoquinol-9 [chloroplast]
   Genes: ATTanz_1_CG10360 and ATTanz_1_CG10540 and ATTanz_1_CG10730 and ATTanz_1_CG11260 and ATTanz_1_1G15490 and ATTanz_1_1G42390 and ATTanz_1_1G59910 and ATTanz_1_1G70640 and ATTanz_1_2G14190 and ATTanz_1_2G29960 and ATTanz_1_3G30260 and ATTanz_1_3G46540 and ATTanz_1_4G28350 and AtCg00070 and AtCg00080 and AtCg00220 and AtCg00270 and AtCg00300 and AtCg00550 and AtCg00560 and AtCg00570 and AtCg00580 and AtCg00690 and AtCg00700
   KEGG R09503; MetaNetX MNXR112923

3727. photosystem II, EC 1.10.3.9
   2 H2O, water [chloroplast] + 4 H+, proton [chloroplast] + 4 Photon [chloroplast] + 2 Plastoquinone-9 [chloroplast] + 0.00847227 prot_G00024 [chloroplast] + 0.00585607 prot_G00137 [chloroplast] + 0.00852701 prot_G00232 [chloroplast] + 0.0043989 prot_G00284 [chloroplast] + 0.00411388 prot_G00503 [chloroplast] + 0.00354605 prot_G00579 [chloroplast] + 0.0105973 prot_G00800 [chloroplast] + 0.00334461 prot_G00816 [chloroplast] + 0.00721216 prot_G01079 [chloroplast] + 0.0033811 prot_G01568 [chloroplast] + 0.0118793 prot_G01589 [chloroplast] + 0.0266649 prot_G01619 [chloroplast] + 0.0170967 prot_G01717 [chloroplast] + 0.0144323 prot_P56761 [chloroplast] + 0.00342562 prot_P56779 [chloroplast] + 0.00150243 prot_P56781 [chloroplast] + 0.0025454 prot_P56782 [chloroplast] + 0.00239724 prot_P56790 [chloroplast] + 0.00163125 prot_P60129 [chloroplast] + 0.00139477 prot_P61839 [chloroplast] + 0.00161446 prot_P62095 [chloroplast] + 0.00152104 prot_P62100 [chloroplast] + 0.00138054 prot_P62109 [chloroplast] + 0.00172321 prot_P62113 [chloroplast] -> O2, oxygen [chloroplast] + 4 H+, proton [thylakoidLumen] + 2 Plastoquinol-9 [chloroplast]
   Genes: ATTanz_1_CG10300 and ATTanz_1_CG10500 and ATTanz_1_CG10940 and ATTanz_1_CG11150 and ATTanz_1_1G15490 and ATTanz_1_1G42390 and ATTanz_1_1G59910 and ATTanz_1_1G70640 and ATTanz_1_2G14190 and ATTanz_1_2G29960 and ATTanz_1_3G30260 and ATTanz_1_3G46540 and ATTanz_1_4G28350 and AtCg00070 and AtCg00080 and AtCg00220 and AtCg00270 and AtCg00300 and AtCg00550 and AtCg00560 and AtCg00570 and AtCg00580 and AtCg00690 and AtCg00700
   KEGG R09503; MetaNetX MNXR112923

3728. photosystem II, EC 1.10.3.9
   2 H2O, water [chloroplast] + 4 H+, proton [chloroplast] + 4 Photon [chloroplast] + 2 Plastoquinone-9 [chloroplast] + 0.00847227 prot_G00024 [chloroplast] + 0.00585607 prot_G00137 [chloroplast] + 0.00852701 prot_G00232 [chloroplast] + 0.0043989 prot_G00284 [chloroplast] + 0.00411388 prot_G00503 [chloroplast] + 0.00354605 prot_G00579 [chloroplast] + 0.0105973 prot_G00800 [chloroplast] + 0.00334461 prot_G00816 [chloroplast] + 0.00721216 prot_G01079 [chloroplast] + 0.0118793 prot_G01589 [chloroplast] + 0.0266649 prot_G01619 [chloroplast] + 0.0170967 prot_G01639 [chloroplast] + 0.0033811 prot_G01740 [chloroplast] + 0.0144323 prot_P56761 [chloroplast] + 0.00342562 prot_P56779 [chloroplast] + 0.00150243 prot_P56781 [chloroplast] + 0.0025454 prot_P56782 [chloroplast] + 0.00239724 prot_P56790 [chloroplast] + 0.00163125 prot_P60129 [chloroplast] + 0.00139477 prot_P61839 [chloroplast] + 0.00161446 prot_P62095 [chloroplast] + 0.00152104 prot_P62100 [chloroplast] + 0.00138054 prot_P62109 [chloroplast] + 0.00172321 prot_P62113 [chloroplast] -> O2, oxygen [chloroplast] + 4 H+, proton [thylakoidLumen] + 2 Plastoquinol-9 [chloroplast]
   Genes: ATTanz_1_CG10300 and ATTanz_1_CG10500 and ATTanz_1_CG10930 and ATTanz_1_CG11160 and ATTanz_1_1G15490 and ATTanz_1_1G42390 and ATTanz_1_1G59910 and ATTanz_1_1G70640 and ATTanz_1_2G14190 and ATTanz_1_2G29960 and ATTanz_1_3G30260 and ATTanz_1_3G46540 and ATTanz_1_4G28350 and AtCg00070 and AtCg00080 and AtCg00220 and AtCg00270 and AtCg00300 and AtCg00550 and AtCg00560 and AtCg00570 and AtCg00580 and AtCg00690 and AtCg00700
   KEGG R09503; MetaNetX MNXR112923

3729. photosystem II, EC 1.10.3.9
   2 H2O, water [chloroplast] + 4 H+, proton [chloroplast] + 4 Photon [chloroplast] + 2 Plastoquinone-9 [chloroplast] + 0.00847227 prot_G00024 [chloroplast] + 0.00585607 prot_G00137 [chloroplast] + 0.00852701 prot_G00232 [chloroplast] + 0.0043989 prot_G00284 [chloroplast] + 0.00411388 prot_G00503 [chloroplast] + 0.00354605 prot_G00579 [chloroplast] + 0.0105973 prot_G00800 [chloroplast] + 0.00334461 prot_G00816 [chloroplast] + 0.00721216 prot_G01079 [chloroplast] + 0.0162694 prot_G01576 [chloroplast] + 0.0118793 prot_G01589 [chloroplast] + 0.0266649 prot_G01619 [chloroplast] + 0.0033811 prot_G01765 [chloroplast] + 0.0144323 prot_P56761 [chloroplast] + 0.00342562 prot_P56779 [chloroplast] + 0.00150243 prot_P56781 [chloroplast] + 0.0025454 prot_P56782 [chloroplast] + 0.00239724 prot_P56790 [chloroplast] + 0.00163125 prot_P60129 [chloroplast] + 0.00139477 prot_P61839 [chloroplast] + 0.00161446 prot_P62095 [chloroplast] + 0.00152104 prot_P62100 [chloroplast] + 0.00138054 prot_P62109 [chloroplast] + 0.00172321 prot_P62113 [chloroplast] -> O2, oxygen [chloroplast] + 4 H+, proton [thylakoidLumen] + 2 Plastoquinol-9 [chloroplast]
   Genes: ATTanz_1_CG10300 and ATTanz_1_CG10500 and ATTanz_1_CG10730 and ATTanz_1_CG11360 and ATTanz_1_1G15490 and ATTanz_1_1G42390 and ATTanz_1_1G59910 and ATTanz_1_1G70640 and ATTanz_1_2G14190 and ATTanz_1_2G29960 and ATTanz_1_3G30260 and ATTanz_1_3G46540 and ATTanz_1_4G28350 and AtCg00070 and AtCg00080 and AtCg00220 and AtCg00270 and AtCg00300 and AtCg00550 and AtCg00560 and AtCg00570 and AtCg00580 and AtCg00690 and AtCg00700
   KEGG R09503; MetaNetX MNXR112923

3730. photosystem II, EC 1.10.3.9
   2 H2O, water [chloroplast] + 4 H+, proton [chloroplast] + 4 Photon [chloroplast] + 2 Plastoquinone-9 [chloroplast] + 0.00847227 prot_G00024 [chloroplast] + 0.00585607 prot_G00137 [chloroplast] + 0.00852701 prot_G00232 [chloroplast] + 0.0043989 prot_G00284 [chloroplast] + 0.00411388 prot_G00503 [chloroplast] + 0.00354605 prot_G00579 [chloroplast] + 0.0105973 prot_G00800 [chloroplast] + 0.00334461 prot_G00816 [chloroplast] + 0.00721216 prot_G01079 [chloroplast] + 0.0118793 prot_G01575 [chloroplast] + 0.0033811 prot_G01636 [chloroplast] + 0.0266649 prot_G01696 [chloroplast] + 0.0170967 prot_G01717 [chloroplast] + 0.0144323 prot_P56761 [chloroplast] + 0.00342562 prot_P56779 [chloroplast] + 0.00150243 prot_P56781 [chloroplast] + 0.0025454 prot_P56782 [chloroplast] + 0.00239724 prot_P56790 [chloroplast] + 0.00163125 prot_P60129 [chloroplast] + 0.00139477 prot_P61839 [chloroplast] + 0.00161446 prot_P62095 [chloroplast] + 0.00152104 prot_P62100 [chloroplast] + 0.00138054 prot_P62109 [chloroplast] + 0.00172321 prot_P62113 [chloroplast] -> O2, oxygen [chloroplast] + 4 H+, proton [thylakoidLumen] + 2 Plastoquinol-9 [chloroplast]
   Genes: ATTanz_1_CG10110 and ATTanz_1_CG10590 and ATTanz_1_CG11040 and ATTanz_1_CG11150 and ATTanz_1_1G15490 and ATTanz_1_1G42390 and ATTanz_1_1G59910 and ATTanz_1_1G70640 and ATTanz_1_2G14190 and ATTanz_1_2G29960 and ATTanz_1_3G30260 and ATTanz_1_3G46540 and ATTanz_1_4G28350 and AtCg00070 and AtCg00080 and AtCg00220 and AtCg00270 and AtCg00300 and AtCg00550 and AtCg00560 and AtCg00570 and AtCg00580 and AtCg00690 and AtCg00700
   KEGG R09503; MetaNetX MNXR112923

3731. photosystem II, EC 1.10.3.9
   2 H2O, water [chloroplast] + 4 H+, proton [chloroplast] + 4 Photon [chloroplast] + 2 Plastoquinone-9 [chloroplast] + 0.00847227 prot_G00024 [chloroplast] + 0.00585607 prot_G00137 [chloroplast] + 0.00852701 prot_G00232 [chloroplast] + 0.0043989 prot_G00284 [chloroplast] + 0.00411388 prot_G00503 [chloroplast] + 0.00354605 prot_G00579 [chloroplast] + 0.0105973 prot_G00800 [chloroplast] + 0.00334461 prot_G00816 [chloroplast] + 0.00721216 prot_G01079 [chloroplast] + 0.0118793 prot_G01575 [chloroplast] + 0.0170967 prot_G01601 [chloroplast] + 0.0266649 prot_G01696 [chloroplast] + 0.0033811 prot_G01740 [chloroplast] + 0.0144323 prot_P56761 [chloroplast] + 0.00342562 prot_P56779 [chloroplast] + 0.00150243 prot_P56781 [chloroplast] + 0.0025454 prot_P56782 [chloroplast] + 0.00239724 prot_P56790 [chloroplast] + 0.00163125 prot_P60129 [chloroplast] + 0.00139477 prot_P61839 [chloroplast] + 0.00161446 prot_P62095 [chloroplast] + 0.00152104 prot_P62100 [chloroplast] + 0.00138054 prot_P62109 [chloroplast] + 0.00172321 prot_P62113 [chloroplast] -> O2, oxygen [chloroplast] + 4 H+, proton [thylakoidLumen] + 2 Plastoquinol-9 [chloroplast]
   Genes: ATTanz_1_CG10110 and ATTanz_1_CG10590 and ATTanz_1_CG11030 and ATTanz_1_CG11160 and ATTanz_1_1G15490 and ATTanz_1_1G42390 and ATTanz_1_1G59910 and ATTanz_1_1G70640 and ATTanz_1_2G14190 and ATTanz_1_2G29960 and ATTanz_1_3G30260 and ATTanz_1_3G46540 and ATTanz_1_4G28350 and AtCg00070 and AtCg00080 and AtCg00220 and AtCg00270 and AtCg00300 and AtCg00550 and AtCg00560 and AtCg00570 and AtCg00580 and AtCg00690 and AtCg00700
   KEGG R09503; MetaNetX MNXR112923

3732. photosystem II, EC 1.10.3.9
   2 H2O, water [chloroplast] + 4 H+, proton [chloroplast] + 4 Photon [chloroplast] + 2 Plastoquinone-9 [chloroplast] + 0.00847227 prot_G00024 [chloroplast] + 0.00585607 prot_G00137 [chloroplast] + 0.00852701 prot_G00232 [chloroplast] + 0.0043989 prot_G00284 [chloroplast] + 0.00411388 prot_G00503 [chloroplast] + 0.00354605 prot_G00579 [chloroplast] + 0.0105973 prot_G00800 [chloroplast] + 0.00334461 prot_G00816 [chloroplast] + 0.00721216 prot_G01079 [chloroplast] + 0.0033811 prot_G01568 [chloroplast] + 0.0118793 prot_G01575 [chloroplast] + 0.0170967 prot_G01673 [chloroplast] + 0.0266649 prot_G01696 [chloroplast] + 0.0144323 prot_P56761 [chloroplast] + 0.00342562 prot_P56779 [chloroplast] + 0.00150243 prot_P56781 [chloroplast] + 0.0025454 prot_P56782 [chloroplast] + 0.00239724 prot_P56790 [chloroplast] + 0.00163125 prot_P60129 [chloroplast] + 0.00139477 prot_P61839 [chloroplast] + 0.00161446 prot_P62095 [chloroplast] + 0.00152104 prot_P62100 [chloroplast] + 0.00138054 prot_P62109 [chloroplast] + 0.00172321 prot_P62113 [chloroplast] -> O2, oxygen [chloroplast] + 4 H+, proton [thylakoidLumen] + 2 Plastoquinol-9 [chloroplast]
   Genes: ATTanz_1_CG10110 and ATTanz_1_CG10590 and ATTanz_1_CG10940 and ATTanz_1_CG11250 and ATTanz_1_1G15490 and ATTanz_1_1G42390 and ATTanz_1_1G59910 and ATTanz_1_1G70640 and ATTanz_1_2G14190 and ATTanz_1_2G29960 and ATTanz_1_3G30260 and ATTanz_1_3G46540 and ATTanz_1_4G28350 and AtCg00070 and AtCg00080 and AtCg00220 and AtCg00270 and AtCg00300 and AtCg00550 and AtCg00560 and AtCg00570 and AtCg00580 and AtCg00690 and AtCg00700
   KEGG R09503; MetaNetX MNXR112923

3733. photosystem II, EC 1.10.3.9
   2 H2O, water [chloroplast] + 4 H+, proton [chloroplast] + 4 Photon [chloroplast] + 2 Plastoquinone-9 [chloroplast] + 0.00847227 prot_G00024 [chloroplast] + 0.00585607 prot_G00137 [chloroplast] + 0.00852701 prot_G00232 [chloroplast] + 0.0043989 prot_G00284 [chloroplast] + 0.00411388 prot_G00503 [chloroplast] + 0.00354605 prot_G00579 [chloroplast] + 0.0105973 prot_G00800 [chloroplast] + 0.00334461 prot_G00816 [chloroplast] + 0.00721216 prot_G01079 [chloroplast] + 0.0118793 prot_G01575 [chloroplast] + 0.0170967 prot_G01639 [chloroplast] + 0.0033811 prot_G01664 [chloroplast] + 0.0266649 prot_G01696 [chloroplast] + 0.0144323 prot_P56761 [chloroplast] + 0.00342562 prot_P56779 [chloroplast] + 0.00150243 prot_P56781 [chloroplast] + 0.0025454 prot_P56782 [chloroplast] + 0.00239724 prot_P56790 [chloroplast] + 0.00163125 prot_P60129 [chloroplast] + 0.00139477 prot_P61839 [chloroplast] + 0.00161446 prot_P62095 [chloroplast] + 0.00152104 prot_P62100 [chloroplast] + 0.00138054 prot_P62109 [chloroplast] + 0.00172321 prot_P62113 [chloroplast] -> O2, oxygen [chloroplast] + 4 H+, proton [thylakoidLumen] + 2 Plastoquinol-9 [chloroplast]
   Genes: ATTanz_1_CG10110 and ATTanz_1_CG10590 and ATTanz_1_CG10930 and ATTanz_1_CG11260 and ATTanz_1_1G15490 and ATTanz_1_1G42390 and ATTanz_1_1G59910 and ATTanz_1_1G70640 and ATTanz_1_2G14190 and ATTanz_1_2G29960 and ATTanz_1_3G30260 and ATTanz_1_3G46540 and ATTanz_1_4G28350 and AtCg00070 and AtCg00080 and AtCg00220 and AtCg00270 and AtCg00300 and AtCg00550 and AtCg00560 and AtCg00570 and AtCg00580 and AtCg00690 and AtCg00700
   KEGG R09503; MetaNetX MNXR112923

3734. photosystem II, EC 1.10.3.9
   2 H2O, water [chloroplast] + 4 H+, proton [chloroplast] + 4 Photon [chloroplast] + 2 Plastoquinone-9 [chloroplast] + 0.00847227 prot_G00024 [chloroplast] + 0.00585607 prot_G00137 [chloroplast] + 0.00852701 prot_G00232 [chloroplast] + 0.0043989 prot_G00284 [chloroplast] + 0.00411388 prot_G00503 [chloroplast] + 0.00354605 prot_G00579 [chloroplast] + 0.0105973 prot_G00800 [chloroplast] + 0.00334461 prot_G00816 [chloroplast] + 0.00721216 prot_G01079 [chloroplast] + 0.0118793 prot_G01575 [chloroplast] + 0.0162694 prot_G01576 [chloroplast] + 0.0266649 prot_G01696 [chloroplast] + 0.0033811 prot_G01722 [chloroplast] + 0.0144323 prot_P56761 [chloroplast] + 0.00342562 prot_P56779 [chloroplast] + 0.00150243 prot_P56781 [chloroplast] + 0.0025454 prot_P56782 [chloroplast] + 0.00239724 prot_P56790 [chloroplast] + 0.00163125 prot_P60129 [chloroplast] + 0.00139477 prot_P61839 [chloroplast] + 0.00161446 prot_P62095 [chloroplast] + 0.00152104 prot_P62100 [chloroplast] + 0.00138054 prot_P62109 [chloroplast] + 0.00172321 prot_P62113 [chloroplast] -> O2, oxygen [chloroplast] + 4 H+, proton [thylakoidLumen] + 2 Plastoquinol-9 [chloroplast]
   Genes: ATTanz_1_CG10110 and ATTanz_1_CG10590 and ATTanz_1_CG10730 and ATTanz_1_CG11460 and ATTanz_1_1G15490 and ATTanz_1_1G42390 and ATTanz_1_1G59910 and ATTanz_1_1G70640 and ATTanz_1_2G14190 and ATTanz_1_2G29960 and ATTanz_1_3G30260 and ATTanz_1_3G46540 and ATTanz_1_4G28350 and AtCg00070 and AtCg00080 and AtCg00220 and AtCg00270 and AtCg00300 and AtCg00550 and AtCg00560 and AtCg00570 and AtCg00580 and AtCg00690 and AtCg00700
   KEGG R09503; MetaNetX MNXR112923

3735. photosystem II, EC 1.10.3.9
   2 H2O, water [chloroplast] + 4 H+, proton [chloroplast] + 4 Photon [chloroplast] + 2 Plastoquinone-9 [chloroplast] + 0.00847227 prot_G00024 [chloroplast] + 0.00585607 prot_G00137 [chloroplast] + 0.00852701 prot_G00232 [chloroplast] + 0.0043989 prot_G00284 [chloroplast] + 0.00411388 prot_G00503 [chloroplast] + 0.00354605 prot_G00579 [chloroplast] + 0.00334461 prot_G00816 [chloroplast] + 0.00721216 prot_G01079 [chloroplast] + 0.0106338 prot_G01365 [chloroplast] + 0.0033811 prot_G01684 [chloroplast] + 0.0266649 prot_G01698 [chloroplast] + 0.0118793 prot_G01726 [chloroplast] + 0.0167511 prot_G01767 [chloroplast] + 0.0144323 prot_P56761 [chloroplast] + 0.00342562 prot_P56779 [chloroplast] + 0.00150243 prot_P56781 [chloroplast] + 0.0025454 prot_P56782 [chloroplast] + 0.00239724 prot_P56790 [chloroplast] + 0.00163125 prot_P60129 [chloroplast] + 0.00139477 prot_P61839 [chloroplast] + 0.00161446 prot_P62095 [chloroplast] + 0.00152104 prot_P62100 [chloroplast] + 0.00138054 prot_P62109 [chloroplast] + 0.00172321 prot_P62113 [chloroplast] -> O2, oxygen [chloroplast] + 4 H+, proton [thylakoidLumen] + 2 Plastoquinol-9 [chloroplast]
   Genes: ATTanz_1_CG10040 and ATTanz_1_CG10540 and ATTanz_1_CG11350 and ATTanz_1_CG11570 and ATTanz_1_1G15490 and ATTanz_1_1G42390 and ATTanz_1_1G59910 and ATTanz_1_1G70640 and ATTanz_1_2G14190 and ATTanz_1_2G29960 and ATTanz_1_3G30260 and ATTanz_1_4G28350 and ATTanz_1_5G66040 and AtCg00070 and AtCg00080 and AtCg00220 and AtCg00270 and AtCg00300 and AtCg00550 and AtCg00560 and AtCg00570 and AtCg00580 and AtCg00690 and AtCg00700
   KEGG R09503; MetaNetX MNXR112923

3736. photosystem II, EC 1.10.3.9
   2 H2O, water [chloroplast] + 4 H+, proton [chloroplast] + 4 Photon [chloroplast] + 2 Plastoquinone-9 [chloroplast] + 0.00847227 prot_G00024 [chloroplast] + 0.00585607 prot_G00137 [chloroplast] + 0.00852701 prot_G00232 [chloroplast] + 0.0043989 prot_G00284 [chloroplast] + 0.00411388 prot_G00503 [chloroplast] + 0.00354605 prot_G00579 [chloroplast] + 0.0105973 prot_G00800 [chloroplast] + 0.00334461 prot_G00816 [chloroplast] + 0.00721216 prot_G01079 [chloroplast] + 0.0266649 prot_G01698 [chloroplast] + 0.0170967 prot_G01717 [chloroplast] + 0.0118793 prot_G01726 [chloroplast] + 0.0033811 prot_G01740 [chloroplast] + 0.0144323 prot_P56761 [chloroplast] + 0.00342562 prot_P56779 [chloroplast] + 0.00150243 prot_P56781 [chloroplast] + 0.0025454 prot_P56782 [chloroplast] + 0.00239724 prot_P56790 [chloroplast] + 0.00163125 prot_P60129 [chloroplast] + 0.00139477 prot_P61839 [chloroplast] + 0.00161446 prot_P62095 [chloroplast] + 0.00152104 prot_P62100 [chloroplast] + 0.00138054 prot_P62109 [chloroplast] + 0.00172321 prot_P62113 [chloroplast] -> O2, oxygen [chloroplast] + 4 H+, proton [thylakoidLumen] + 2 Plastoquinol-9 [chloroplast]
   Genes: ATTanz_1_CG10040 and ATTanz_1_CG10540 and ATTanz_1_CG11150 and ATTanz_1_CG11160 and ATTanz_1_1G15490 and ATTanz_1_1G42390 and ATTanz_1_1G59910 and ATTanz_1_1G70640 and ATTanz_1_2G14190 and ATTanz_1_2G29960 and ATTanz_1_3G30260 and ATTanz_1_3G46540 and ATTanz_1_4G28350 and AtCg00070 and AtCg00080 and AtCg00220 and AtCg00270 and AtCg00300 and AtCg00550 and AtCg00560 and AtCg00570 and AtCg00580 and AtCg00690 and AtCg00700
   KEGG R09503; MetaNetX MNXR112923

3737. photosystem II, EC 1.10.3.9
   2 H2O, water [chloroplast] + 4 H+, proton [chloroplast] + 4 Photon [chloroplast] + 2 Plastoquinone-9 [chloroplast] + 0.00847227 prot_G00024 [chloroplast] + 0.00585607 prot_G00137 [chloroplast] + 0.00852701 prot_G00232 [chloroplast] + 0.0043989 prot_G00284 [chloroplast] + 0.00411388 prot_G00503 [chloroplast] + 0.00354605 prot_G00579 [chloroplast] + 0.0105973 prot_G00800 [chloroplast] + 0.00334461 prot_G00816 [chloroplast] + 0.00721216 prot_G01079 [chloroplast] + 0.0033811 prot_G01568 [chloroplast] + 0.0106965 prot_G01588 [chloroplast] + 0.0170967 prot_G01717 [chloroplast] + 0.014829 prot_G01779 [chloroplast] + 0.0144323 prot_P56761 [chloroplast] + 0.00342562 prot_P56779 [chloroplast] + 0.00150243 prot_P56781 [chloroplast] + 0.0025454 prot_P56782 [chloroplast] + 0.00239724 prot_P56790 [chloroplast] + 0.00163125 prot_P60129 [chloroplast] + 0.00139477 prot_P61839 [chloroplast] + 0.00161446 prot_P62095 [chloroplast] + 0.00152104 prot_P62100 [chloroplast] + 0.00138054 prot_P62109 [chloroplast] + 0.00172321 prot_P62113 [chloroplast] -> O2, oxygen [chloroplast] + 4 H+, proton [thylakoidLumen] + 2 Plastoquinol-9 [chloroplast]
   Genes: ATTanz_1_CG10360 and ATTanz_1_CG10430 and ATTanz_1_CG10940 and ATTanz_1_CG11150 and ATTanz_1_1G15490 and ATTanz_1_1G42390 and ATTanz_1_1G59910 and ATTanz_1_1G70640 and ATTanz_1_2G14190 and ATTanz_1_2G29960 and ATTanz_1_3G30260 and ATTanz_1_3G46540 and ATTanz_1_4G28350 and AtCg00070 and AtCg00080 and AtCg00220 and AtCg00270 and AtCg00300 and AtCg00550 and AtCg00560 and AtCg00570 and AtCg00580 and AtCg00690 and AtCg00700
   KEGG R09503; MetaNetX MNXR112923

3738. photosystem II, EC 1.10.3.9
   2 H2O, water [chloroplast] + 4 H+, proton [chloroplast] + 4 Photon [chloroplast] + 2 Plastoquinone-9 [chloroplast] + 0.00847227 prot_G00024 [chloroplast] + 0.00585607 prot_G00137 [chloroplast] + 0.00852701 prot_G00232 [chloroplast] + 0.0043989 prot_G00284 [chloroplast] + 0.00411388 prot_G00503 [chloroplast] + 0.00354605 prot_G00579 [chloroplast] + 0.0105973 prot_G00800 [chloroplast] + 0.00334461 prot_G00816 [chloroplast] + 0.00721216 prot_G01079 [chloroplast] + 0.0106965 prot_G01588 [chloroplast] + 0.0170967 prot_G01639 [chloroplast] + 0.0033811 prot_G01740 [chloroplast] + 0.014829 prot_G01779 [chloroplast] + 0.0144323 prot_P56761 [chloroplast] + 0.00342562 prot_P56779 [chloroplast] + 0.00150243 prot_P56781 [chloroplast] + 0.0025454 prot_P56782 [chloroplast] + 0.00239724 prot_P56790 [chloroplast] + 0.00163125 prot_P60129 [chloroplast] + 0.00139477 prot_P61839 [chloroplast] + 0.00161446 prot_P62095 [chloroplast] + 0.00152104 prot_P62100 [chloroplast] + 0.00138054 prot_P62109 [chloroplast] + 0.00172321 prot_P62113 [chloroplast] -> O2, oxygen [chloroplast] + 4 H+, proton [thylakoidLumen] + 2 Plastoquinol-9 [chloroplast]
   Genes: ATTanz_1_CG10360 and ATTanz_1_CG10430 and ATTanz_1_CG10930 and ATTanz_1_CG11160 and ATTanz_1_1G15490 and ATTanz_1_1G42390 and ATTanz_1_1G59910 and ATTanz_1_1G70640 and ATTanz_1_2G14190 and ATTanz_1_2G29960 and ATTanz_1_3G30260 and ATTanz_1_3G46540 and ATTanz_1_4G28350 and AtCg00070 and AtCg00080 and AtCg00220 and AtCg00270 and AtCg00300 and AtCg00550 and AtCg00560 and AtCg00570 and AtCg00580 and AtCg00690 and AtCg00700
   KEGG R09503; MetaNetX MNXR112923

3739. photosystem II, EC 1.10.3.9
   2 H2O, water [chloroplast] + 4 H+, proton [chloroplast] + 4 Photon [chloroplast] + 2 Plastoquinone-9 [chloroplast] + 0.00847227 prot_G00024 [chloroplast] + 0.00585607 prot_G00137 [chloroplast] + 0.00852701 prot_G00232 [chloroplast] + 0.0043989 prot_G00284 [chloroplast] + 0.00411388 prot_G00503 [chloroplast] + 0.00354605 prot_G00579 [chloroplast] + 0.0105973 prot_G00800 [chloroplast] + 0.00334461 prot_G00816 [chloroplast] + 0.00721216 prot_G01079 [chloroplast] + 0.0162694 prot_G01576 [chloroplast] + 0.0106965 prot_G01588 [chloroplast] + 0.0033811 prot_G01765 [chloroplast] + 0.014829 prot_G01779 [chloroplast] + 0.0144323 prot_P56761 [chloroplast] + 0.00342562 prot_P56779 [chloroplast] + 0.00150243 prot_P56781 [chloroplast] + 0.0025454 prot_P56782 [chloroplast] + 0.00239724 prot_P56790 [chloroplast] + 0.00163125 prot_P60129 [chloroplast] + 0.00139477 prot_P61839 [chloroplast] + 0.00161446 prot_P62095 [chloroplast] + 0.00152104 prot_P62100 [chloroplast] + 0.00138054 prot_P62109 [chloroplast] + 0.00172321 prot_P62113 [chloroplast] -> O2, oxygen [chloroplast] + 4 H+, proton [thylakoidLumen] + 2 Plastoquinol-9 [chloroplast]
   Genes: ATTanz_1_CG10360 and ATTanz_1_CG10430 and ATTanz_1_CG10730 and ATTanz_1_CG11360 and ATTanz_1_1G15490 and ATTanz_1_1G42390 and ATTanz_1_1G59910 and ATTanz_1_1G70640 and ATTanz_1_2G14190 and ATTanz_1_2G29960 and ATTanz_1_3G30260 and ATTanz_1_3G46540 and ATTanz_1_4G28350 and AtCg00070 and AtCg00080 and AtCg00220 and AtCg00270 and AtCg00300 and AtCg00550 and AtCg00560 and AtCg00570 and AtCg00580 and AtCg00690 and AtCg00700
   KEGG R09503; MetaNetX MNXR112923

3740. photosystem II, EC 1.10.3.9
   2 H2O, water [chloroplast] + 4 H+, proton [chloroplast] + 4 Photon [chloroplast] + 2 Plastoquinone-9 [chloroplast] + 0.00847227 prot_G00024 [chloroplast] + 0.00585607 prot_G00137 [chloroplast] + 0.00852701 prot_G00232 [chloroplast] + 0.0043989 prot_G00284 [chloroplast] + 0.00411388 prot_G00503 [chloroplast] + 0.00354605 prot_G00579 [chloroplast] + 0.0105973 prot_G00800 [chloroplast] + 0.00334461 prot_G00816 [chloroplast] + 0.00721216 prot_G01079 [chloroplast] + 0.0162694 prot_G01576 [chloroplast] + 0.0118793 prot_G01589 [chloroplast] + 0.0033811 prot_G01664 [chloroplast] + 0.0266649 prot_G01696 [chloroplast] + 0.0144323 prot_P56761 [chloroplast] + 0.00342562 prot_P56779 [chloroplast] + 0.00150243 prot_P56781 [chloroplast] + 0.0025454 prot_P56782 [chloroplast] + 0.00239724 prot_P56790 [chloroplast] + 0.00163125 prot_P60129 [chloroplast] + 0.00139477 prot_P61839 [chloroplast] + 0.00161446 prot_P62095 [chloroplast] + 0.00152104 prot_P62100 [chloroplast] + 0.00138054 prot_P62109 [chloroplast] + 0.00172321 prot_P62113 [chloroplast] -> O2, oxygen [chloroplast] + 4 H+, proton [thylakoidLumen] + 2 Plastoquinol-9 [chloroplast]
   Genes: ATTanz_1_CG10300 and ATTanz_1_CG10590 and ATTanz_1_CG10730 and ATTanz_1_CG11260 and ATTanz_1_1G15490 and ATTanz_1_1G42390 and ATTanz_1_1G59910 and ATTanz_1_1G70640 and ATTanz_1_2G14190 and ATTanz_1_2G29960 and ATTanz_1_3G30260 and ATTanz_1_3G46540 and ATTanz_1_4G28350 and AtCg00070 and AtCg00080 and AtCg00220 and AtCg00270 and AtCg00300 and AtCg00550 and AtCg00560 and AtCg00570 and AtCg00580 and AtCg00690 and AtCg00700
   KEGG R09503; MetaNetX MNXR112923

3741. photosystem II, EC 1.10.3.9
   2 H2O, water [chloroplast] + 4 H+, proton [chloroplast] + 4 Photon [chloroplast] + 2 Plastoquinone-9 [chloroplast] + 0.00847227 prot_G00024 [chloroplast] + 0.00585607 prot_G00137 [chloroplast] + 0.00852701 prot_G00232 [chloroplast] + 0.0043989 prot_G00284 [chloroplast] + 0.00411388 prot_G00503 [chloroplast] + 0.00354605 prot_G00579 [chloroplast] + 0.0105973 prot_G00800 [chloroplast] + 0.00334461 prot_G00816 [chloroplast] + 0.00721216 prot_G01079 [chloroplast] + 0.0266649 prot_G01619 [chloroplast] + 0.0033811 prot_G01636 [chloroplast] + 0.0118793 prot_G01706 [chloroplast] + 0.0170967 prot_G01717 [chloroplast] + 0.0144323 prot_P56761 [chloroplast] + 0.00342562 prot_P56779 [chloroplast] + 0.00150243 prot_P56781 [chloroplast] + 0.0025454 prot_P56782 [chloroplast] + 0.00239724 prot_P56790 [chloroplast] + 0.00163125 prot_P60129 [chloroplast] + 0.00139477 prot_P61839 [chloroplast] + 0.00161446 prot_P62095 [chloroplast] + 0.00152104 prot_P62100 [chloroplast] + 0.00138054 prot_P62109 [chloroplast] + 0.00172321 prot_P62113 [chloroplast] -> O2, oxygen [chloroplast] + 4 H+, proton [thylakoidLumen] + 2 Plastoquinol-9 [chloroplast]
   Genes: ATTanz_1_CG10190 and ATTanz_1_CG10500 and ATTanz_1_CG11040 and ATTanz_1_CG11150 and ATTanz_1_1G15490 and ATTanz_1_1G42390 and ATTanz_1_1G59910 and ATTanz_1_1G70640 and ATTanz_1_2G14190 and ATTanz_1_2G29960 and ATTanz_1_3G30260 and ATTanz_1_3G46540 and ATTanz_1_4G28350 and AtCg00070 and AtCg00080 and AtCg00220 and AtCg00270 and AtCg00300 and AtCg00550 and AtCg00560 and AtCg00570 and AtCg00580 and AtCg00690 and AtCg00700
   KEGG R09503; MetaNetX MNXR112923

3742. photosystem II, EC 1.10.3.9
   2 H2O, water [chloroplast] + 4 H+, proton [chloroplast] + 4 Photon [chloroplast] + 2 Plastoquinone-9 [chloroplast] + 0.00847227 prot_G00024 [chloroplast] + 0.00585607 prot_G00137 [chloroplast] + 0.00852701 prot_G00232 [chloroplast] + 0.0043989 prot_G00284 [chloroplast] + 0.00411388 prot_G00503 [chloroplast] + 0.00354605 prot_G00579 [chloroplast] + 0.0105973 prot_G00800 [chloroplast] + 0.00334461 prot_G00816 [chloroplast] + 0.00721216 prot_G01079 [chloroplast] + 0.0170967 prot_G01601 [chloroplast] + 0.0266649 prot_G01619 [chloroplast] + 0.0118793 prot_G01706 [chloroplast] + 0.0033811 prot_G01740 [chloroplast] + 0.0144323 prot_P56761 [chloroplast] + 0.00342562 prot_P56779 [chloroplast] + 0.00150243 prot_P56781 [chloroplast] + 0.0025454 prot_P56782 [chloroplast] + 0.00239724 prot_P56790 [chloroplast] + 0.00163125 prot_P60129 [chloroplast] + 0.00139477 prot_P61839 [chloroplast] + 0.00161446 prot_P62095 [chloroplast] + 0.00152104 prot_P62100 [chloroplast] + 0.00138054 prot_P62109 [chloroplast] + 0.00172321 prot_P62113 [chloroplast] -> O2, oxygen [chloroplast] + 4 H+, proton [thylakoidLumen] + 2 Plastoquinol-9 [chloroplast]
   Genes: ATTanz_1_CG10190 and ATTanz_1_CG10500 and ATTanz_1_CG11030 and ATTanz_1_CG11160 and ATTanz_1_1G15490 and ATTanz_1_1G42390 and ATTanz_1_1G59910 and ATTanz_1_1G70640 and ATTanz_1_2G14190 and ATTanz_1_2G29960 and ATTanz_1_3G30260 and ATTanz_1_3G46540 and ATTanz_1_4G28350 and AtCg00070 and AtCg00080 and AtCg00220 and AtCg00270 and AtCg00300 and AtCg00550 and AtCg00560 and AtCg00570 and AtCg00580 and AtCg00690 and AtCg00700
   KEGG R09503; MetaNetX MNXR112923

3743. photosystem II, EC 1.10.3.9
   2 H2O, water [chloroplast] + 4 H+, proton [chloroplast] + 4 Photon [chloroplast] + 2 Plastoquinone-9 [chloroplast] + 0.00847227 prot_G00024 [chloroplast] + 0.00585607 prot_G00137 [chloroplast] + 0.00852701 prot_G00232 [chloroplast] + 0.0043989 prot_G00284 [chloroplast] + 0.00411388 prot_G00503 [chloroplast] + 0.00354605 prot_G00579 [chloroplast] + 0.0105973 prot_G00800 [chloroplast] + 0.00334461 prot_G00816 [chloroplast] + 0.00721216 prot_G01079 [chloroplast] + 0.0033811 prot_G01568 [chloroplast] + 0.0266649 prot_G01619 [chloroplast] + 0.0170967 prot_G01673 [chloroplast] + 0.0118793 prot_G01706 [chloroplast] + 0.0144323 prot_P56761 [chloroplast] + 0.00342562 prot_P56779 [chloroplast] + 0.00150243 prot_P56781 [chloroplast] + 0.0025454 prot_P56782 [chloroplast] + 0.00239724 prot_P56790 [chloroplast] + 0.00163125 prot_P60129 [chloroplast] + 0.00139477 prot_P61839 [chloroplast] + 0.00161446 prot_P62095 [chloroplast] + 0.00152104 prot_P62100 [chloroplast] + 0.00138054 prot_P62109 [chloroplast] + 0.00172321 prot_P62113 [chloroplast] -> O2, oxygen [chloroplast] + 4 H+, proton [thylakoidLumen] + 2 Plastoquinol-9 [chloroplast]
   Genes: ATTanz_1_CG10190 and ATTanz_1_CG10500 and ATTanz_1_CG10940 and ATTanz_1_CG11250 and ATTanz_1_1G15490 and ATTanz_1_1G42390 and ATTanz_1_1G59910 and ATTanz_1_1G70640 and ATTanz_1_2G14190 and ATTanz_1_2G29960 and ATTanz_1_3G30260 and ATTanz_1_3G46540 and ATTanz_1_4G28350 and AtCg00070 and AtCg00080 and AtCg00220 and AtCg00270 and AtCg00300 and AtCg00550 and AtCg00560 and AtCg00570 and AtCg00580 and AtCg00690 and AtCg00700
   KEGG R09503; MetaNetX MNXR112923

Subsystem: Lightreactions